# Carbon metabolism - Brucella abortus 63 75
KEGG pathway babt01200
Organism: Brucella abortus 63 75 (Prokaryotes > Bacteria > Alphaproteobacteria > Brucella)
Genes are placed on KEGG's reference pathway by orthology. The organism may not use every step.
Class: Pathway map

Carbon metabolism is the most basic aspect of life. This map presents an overall view of central carbon metabolism, where the number of carbons is shown for each compound denoted by a circle, excluding a cofactor (CoA, CoM, THF, or THMPT) that is replaced by an asterisk. The map contains carbon utilization pathways of glycolysis (map00010), pentose phosphate pathway (map00030), and citrate cycle (map00020), and six known carbon fixation pathways (map00710 and map00720) as well as some pathways of methane metabolism (map00680). The six carbon fixation pathways are: (1) reductive pentose phosphate cycle (Calvin cycle) in plants and cyanobacteria that perform oxygenic photosynthesis, (2) reductive citrate cycle in photosynthetic green sulfur bacteria and some chemolithoautotrophs, (3) 3-hydroxypropionate bi-cycle in photosynthetic green nonsulfur bacteria, two variants of 4-hydroxybutyrate pathways in Crenarchaeota called (4) hydroxypropionate-hydroxybutyrate cycle and (5) dicarboxylate-hydroxybutyrate cycle, and (6) reductive acetyl-CoA pathway in methanogenic bacteria.

Pentose phosphate pathway (Pentose phosphate cycle) (module M00004, complete in this genome)
Step 1: beta-D-Glucose 6-phosphate => D-Glucono-1,5-lactone 6-phosphate. beta-D-Glucose 6-phosphate + NADP+ <=> D-Glucono-1,5-lactone 6-phosphate + NADPH + H+ (R02736, EC 1.1.1.363, 1.1.1.49). Catalysed by glucose-6-phosphate 1-dehydrogenase: zwf (DK49_2792). Alternatively: beta-D-Glucose 6-phosphate + NAD+ <=> D-Glucono-1,5-lactone 6-phosphate + NADH + H+ (R10907, EC 1.1.1.363). Catalysed by glucose-6-phosphate 1-dehydrogenase: zwf.
Step 2: D-Glucono-1,5-lactone 6-phosphate => 6-Phospho-D-gluconate. D-Glucono-1,5-lactone 6-phosphate + H2O <=> 6-Phospho-D-gluconate (R02035, EC 3.1.1.31). Catalysed by 6-phosphogluconolactonase: pgl (DK49_2793).
Step 3: 6-Phospho-D-gluconate => D-Ribulose 5-phosphate. 6-Phospho-D-gluconate + NADP+ <=> D-Ribulose 5-phosphate + CO2 + NADPH + H+ (R01528, EC 1.1.1.44). Catalysed by 6-phosphogluconate dehydrogenase: gnd (DK49_2216). Alternatively: 6-Phospho-D-gluconate + NAD+ <=> D-Ribulose 5-phosphate + CO2 + NADH + H+ (R10221, EC 1.1.1.343). Catalysed by 6-phosphogluconate dehydrogenase: gnd.
Step 4: D-Ribulose 5-phosphate <=> D-Xylulose 5-phosphate (R01529, EC 5.1.3.1). Catalysed by ribulose-phosphate 3-epimerase: rpe (DK49_620).
Step 5: From the product of step 3: D-Ribulose 5-phosphate <=> D-Ribose 5-phosphate. D-Ribose 5-phosphate <=> D-Ribulose 5-phosphate (R01056, EC 5.3.1.6). Catalysed by ribose 5-phosphate isomerase A: rpiA (DK49_771).
Step 6: D-Ribose 5-phosphate + D-Xylulose 5-phosphate <=> Sedoheptulose 7-phosphate + D-Glyceraldehyde 3-phosphate. Sedoheptulose 7-phosphate + D-Glyceraldehyde 3-phosphate <=> D-Ribose 5-phosphate + D-Xylulose 5-phosphate (R01641, EC 2.2.1.1). Catalysed by transketolase: tkt (DK49_1446).
Step 7: Sedoheptulose 7-phosphate + D-Glyceraldehyde 3-phosphate <=> D-Erythrose 4-phosphate + D-Fructose 6-phosphate (R08575, EC 2.2.1.2). Catalysed by transaldolase: fsa (DK49_1511).
Step 8: D-Erythrose 4-phosphate + D-Xylulose 5-phosphate <=> D-Fructose 6-phosphate + D-Glyceraldehyde 3-phosphate. D-Fructose 6-phosphate + D-Glyceraldehyde 3-phosphate <=> D-Erythrose 4-phosphate + D-Xylulose 5-phosphate (R01067, EC 2.2.1.1). Catalysed by transketolase: tkt.
Step 9: D-Fructose 6-phosphate <=> alpha-D-Glucose 6-phosphate. alpha-D-Glucose 6-phosphate <=> D-Fructose 6-phosphate (R13199, EC 5.3.1.9). Catalysed by glucose-6-phosphate isomerase: DK49_99.
Step 10: alpha-D-Glucose 6-phosphate <=> beta-D-Glucose 6-phosphate (R02739, EC 5.3.1.9). Catalysed by glucose-6-phosphate isomerase: DK49_99.

Citrate cycle (TCA cycle, Krebs cycle) (module M00009, complete in this genome)
Step 1: Acetyl-CoA + Oxaloacetate <=> Citrate. Citrate + CoA <=> Acetyl-CoA + H2O + Oxaloacetate (R00351, EC 2.3.3.1). Catalysed by citrate synthase: gltA (DK49_909).
Step 2: Citrate => Isocitrate. Citrate <=> cis-Aconitate + H2O (R01325, EC 4.2.1.3). Catalysed by aconitate hydratase A / 2-methylisocitrate dehydratase: acnA (DK49_1961). Then: Isocitrate <=> cis-Aconitate + H2O (R01900, EC 4.2.1.3). Catalysed by aconitate hydratase A / 2-methylisocitrate dehydratase: acnA. Alternatively: Citrate <=> Isocitrate (R01324, EC 4.2.1.3). Catalysed by aconitate hydratase A / 2-methylisocitrate dehydratase: acnA.
Step 3: Isocitrate => 2-Oxoglutarate. Isocitrate + NADP+ <=> Oxalosuccinate + NADPH + H+ (R01899, EC 1.1.1.42). Catalysed by isocitrate dehydrogenase: DK49_956. Then: Oxalosuccinate <=> 2-Oxoglutarate + CO2 (R00268, EC 1.1.1.42). Catalysed by isocitrate dehydrogenase: DK49_956. Alternatively: Isocitrate + NADP+ <=> 2-Oxoglutarate + CO2 + NADPH + H+ (R00267, EC 1.1.1.42). Catalysed by isocitrate dehydrogenase: DK49_956.
Step 4: 2-Oxoglutarate + Enzyme N6-(lipoyl)lysine => [Dihydrolipoyllysine-residue succinyltransferase] S-succinyldihydrolipoyllysine. 2-Oxoglutarate + Thiamin diphosphate <=> 3-Carboxy-1-hydroxypropyl-ThPP + CO2 (R00621, EC 1.2.4.2). Catalysed by 2-oxoglutarate dehydrogenase E1 component: sucA (DK49_1624). Then: 3-Carboxy-1-hydroxypropyl-ThPP + Enzyme N6-(lipoyl)lysine <=> [Dihydrolipoyllysine-residue succinyltransferase] S-succinyldihydrolipoyllysine + Thiamin diphosphate (R03316, EC 1.2.4.2). Catalysed by 2-oxoglutarate dehydrogenase E1 component: sucA. Alternatively: 2-Oxoglutarate + Enzyme N6-(lipoyl)lysine <=> [Dihydrolipoyllysine-residue succinyltransferase] S-succinyldihydrolipoyllysine + CO2 (R01700, EC 1.2.4.2). Catalysed by 2-oxoglutarate dehydrogenase E1 component: sucA.
Step 5: [Dihydrolipoyllysine-residue succinyltransferase] S-succinyldihydrolipoyllysine => Succinyl-CoA + Enzyme N6-(dihydrolipoyl)lysine. Succinyl-CoA + Enzyme N6-(dihydrolipoyl)lysine <=> CoA + [Dihydrolipoyllysine-residue succinyltransferase] S-succinyldihydrolipoyllysine (R02570, EC 2.3.1.61). Catalysed by 2-oxoglutarate dehydrogenase E2 component (dihydrolipoamide succinyltransferase): sucB (DK49_1623).
Step 6: Enzyme N6-(dihydrolipoyl)lysine => Enzyme N6-(lipoyl)lysine. Enzyme N6-(dihydrolipoyl)lysine + NAD+ <=> Enzyme N6-(lipoyl)lysine + NADH + H+ (R07618, EC 1.8.1.4). Catalysed by dihydrolipoyl dehydrogenase: lpdA (DK49_1619), lpdA (DK49_2560), lpdA (DK49_889).
Step 7: Succinyl-CoA <=> Succinate. ATP + Succinate + CoA <=> ADP + Orthophosphate + Succinyl-CoA (R00405, EC 6.2.1.5). Catalysed by succinyl-CoA synthetase alpha subunit: sucD (DK49_1625); succinyl-CoA synthetase beta subunit: sucC (DK49_1626). Alternatively: Succinyl-CoA + Acetate <=> Acetyl-CoA + Succinate (R10343, EC 2.8.3.18). Catalysed by succinyl-CoA:acetate CoA-transferase: DK49_818.
Step 8: Succinate <=> Fumarate. Quinone + Succinate <=> Hydroquinone + Fumarate (R02164, EC 1.3.5.1). Catalysed by succinate dehydrogenase flavoprotein subunit: sdhA (DK49_1602); succinate dehydrogenase iron-sulfur subunit: DK49_1601; succinate dehydrogenase cytochrome b subunit: sdhC (DK49_1604); succinate dehydrogenase membrane anchor subunit: sdhD (DK49_1603).
Step 9: Fumarate <=> (S)-Malate. (S)-Malate <=> Fumarate + H2O (R01082, EC 4.2.1.2). Catalysed by fumarate hydratase, class I: DK49_721; fumarate hydratase, class II: fumC (DK49_2291).
Step 10: (S)-Malate <=> Oxaloacetate. (S)-Malate + NAD+ <=> Oxaloacetate + NADH + H+ (R00342, EC 1.1.1.37). Catalysed by malate dehydrogenase: mdh (DK49_1627).

Glycolysis, core module involving three-carbon compounds (module M00002, complete in this genome)
Step 1: Glycerone phosphate <=> D-Glyceraldehyde 3-phosphate. D-Glyceraldehyde 3-phosphate <=> Glycerone phosphate (R01015, EC 5.3.1.1). Catalysed by triosephosphate isomerase (TIM): tpiA (DK49_900).
Step 2: D-Glyceraldehyde 3-phosphate <=> 3-Phospho-D-glyceroyl phosphate. D-Glyceraldehyde 3-phosphate + Orthophosphate + NAD+ <=> 3-Phospho-D-glyceroyl phosphate + NADH + H+ (R01061, EC 1.2.1.12). Catalysed by glyceraldehyde 3-phosphate dehydrogenase (phosphorylating): gap (DK49_1447).
Step 3: 3-Phospho-D-glyceroyl phosphate <=> 3-Phospho-D-glycerate. ATP + 3-Phospho-D-glycerate <=> ADP + 3-Phospho-D-glyceroyl phosphate (R01512, EC 2.7.2.3). Catalysed by phosphoglycerate kinase: DK49_1448.
Step 4: 3-Phospho-D-glycerate <=> 2-Phospho-D-glycerate. 2-Phospho-D-glycerate <=> 3-Phospho-D-glycerate (R01518, EC 5.4.2.11). Catalysed by 2,3-bisphosphoglycerate-dependent phosphoglycerate mutase: gpm1 (DK49_3052).
Step 5: 2-Phospho-D-glycerate <=> Phosphoenolpyruvate. 2-Phospho-D-glycerate <=> Phosphoenolpyruvate + H2O (R00658, EC 4.2.1.11). Catalysed by enolase 1/2/3: eno (DK49_895).
Step 6: Phosphoenolpyruvate => Pyruvate. ATP + Pyruvate <=> ADP + Phosphoenolpyruvate (R00200, EC 2.7.1.40). Catalysed by pyruvate kinase: pyk (DK49_1466).

Glyoxylate cycle (module M00012, complete in this genome)
Step 1: Acetyl-CoA + Oxaloacetate <=> Citrate. Reaction R00351 (gltA), as in step 1 of module M00009.
Step 2: Citrate => cis-Aconitate. Reaction R01325 (acnA), as in step 2 of module M00009.
Step 3: cis-Aconitate => Isocitrate. Reaction R01900 (acnA), as in step 2 of module M00009.
Step 4: Isocitrate => Glyoxylate. Isocitrate <=> Succinate + Glyoxylate (R00479, EC 4.1.3.1). Catalysed by isocitrate/methylisocitrate lyase: aceA (DK49_1339).
Step 5: Acetyl-CoA + Glyoxylate <=> (S)-Malate. (S)-Malate + CoA <=> Acetyl-CoA + H2O + Glyoxylate (R00472, EC 2.3.3.9). Catalysed by malate synthase: glcB (DK49_1375).
Step 6: (S)-Malate <=> Oxaloacetate. Reaction R00342 (mdh), as in step 10 of module M00009.

Entner-Doudoroff pathway, glucose-6P => glyceraldehyde-3P + pyruvate (module M00008, complete in this genome)
Step 1: beta-D-Glucose 6-phosphate => D-Glucono-1,5-lactone 6-phosphate. Reaction R02736 (zwf), as in step 1 of module M00004.
Step 2: D-Glucono-1,5-lactone 6-phosphate => 6-Phospho-D-gluconate. Reaction R02035 (pgl), as in step 2 of module M00004.
Step 3: 6-Phospho-D-gluconate => 2-Dehydro-3-deoxy-6-phospho-D-gluconate. 6-Phospho-D-gluconate <=> 2-Dehydro-3-deoxy-6-phospho-D-gluconate + H2O (R02036, EC 4.2.1.12). Catalysed by phosphogluconate dehydratase: edd (DK49_2794).
Step 4: 2-Dehydro-3-deoxy-6-phospho-D-gluconate <=> D-Glyceraldehyde 3-phosphate + Pyruvate (R05605, EC 4.1.2.14). Catalysed by 2-dehydro-3-deoxyphosphogluconate aldolase / (4S)-4-hydroxy-2-oxoglutarate aldolase: eda (DK49_2192).

Glycine cleavage system (module M00621, complete in this genome)
Step 1: Glycine + Lipoylprotein <=> [Protein]-S8-aminomethyldihydrolipoyllysine + CO2 (R03425, EC 1.4.4.2). Catalysed by glycine cleavage system P protein (glycine dehydrogenase): gcvP (DK49_2744).
Step 2: [Protein]-S8-aminomethyldihydrolipoyllysine + Tetrahydrofolate <=> Dihydrolipoylprotein + 5,10-Methylenetetrahydrofolate + Ammonia (R04125, EC 2.1.2.10). Catalysed by glycine cleavage system T protein (aminomethyltransferase): gcvT (DK49_2746).
Step 3: Dihydrolipoylprotein => Lipoylprotein. Dihydrolipoylprotein + NAD+ <=> Lipoylprotein + NADH + H+ (R03815, EC 1.8.1.4). Catalysed by dihydrolipoyl dehydrogenase: lpdA.
Step 4: From the substrate of step 2: Glycine + Tetrahydrofolate => Ammonia + 5,10-Methylenetetrahydrofolate. Glycine + Tetrahydrofolate + NAD+ <=> 5,10-Methylenetetrahydrofolate + Ammonia + CO2 + NADH + H+ (R01221, EC 1.4.1.27). Catalysed by glycine cleavage system P protein (glycine dehydrogenase): gcvP; dihydrolipoyl dehydrogenase: lpdA; glycine cleavage system T protein (aminomethyltransferase): gcvT; glycine cleavage system H protein: gcvH (DK49_2745).

Serine biosynthesis, glycerate-3P => serine (module M00020, complete in this genome)
Step 1: 3-Phospho-D-glycerate => 3-Phosphonooxypyruvate. 3-Phospho-D-glycerate + NAD+ <=> 3-Phosphonooxypyruvate + NADH + H+ (R01513, EC 1.1.1.95). Catalysed by D-3-phosphoglycerate dehydrogenase / 2-oxoglutarate reductase: serA (DK49_1409), DK49_2494.
Step 2: 3-Phosphonooxypyruvate => O-Phospho-L-serine. O-Phospho-L-serine + 2-Oxoglutarate <=> 3-Phosphonooxypyruvate + L-Glutamate (R04173, EC 2.6.1.52). Catalysed by phosphoserine aminotransferase: DK49_1410.
Step 3: O-Phospho-L-serine => L-Serine. O-Phospho-L-serine + H2O <=> L-Serine + Orthophosphate (R00582, EC 3.1.3.3). Catalysed by phosphoserine phosphatase: serB (DK49_1135).

Propanoyl-CoA metabolism, propanoyl-CoA => succinyl-CoA (module M00741, complete in this genome)
Step 1: Propanoyl-CoA => (S)-Methylmalonyl-CoA. ATP + Propanoyl-CoA + HCO3- <=> ADP + Orthophosphate + (S)-Methylmalonyl-CoA (R01859, EC 6.4.1.3). Catalysed by propionyl-CoA carboxylase alpha subunit: pccA (DK49_946); propionyl-CoA carboxylase beta subunit: pccB (DK49_945).
Step 2: (S)-Methylmalonyl-CoA => (R)-Methylmalonyl-CoA. (R)-Methylmalonyl-CoA <=> (S)-Methylmalonyl-CoA (R02765, EC 5.1.99.1). Catalysed by methylmalonyl-CoA/ethylmalonyl-CoA epimerase: mce (DK49_593).
Step 3: (R)-Methylmalonyl-CoA <=> Succinyl-CoA (R00833, EC 5.4.99.2). Catalysed by methylmalonyl-CoA mutase: DK49_948.

Cysteine biosynthesis, serine => cysteine (module M00021, complete in this genome)
Step 1: L-Serine => O-Acetyl-L-serine. L-Serine + Acetyl-CoA <=> O-Acetyl-L-serine + CoA (R00586, EC 2.3.1.30). Catalysed by serine O-acetyltransferase: cysE (DK49_1016).
Step 2: O-Acetyl-L-serine + Hydrogen sulfide => L-Cysteine. O-Acetyl-L-serine + Hydrogen sulfide <=> L-Cysteine + Acetate (R00897, EC 2.5.1.47). Catalysed by cysteine synthase: cysK (DK49_1661), DK49_813.

CAM (Crassulacean acid metabolism), light (module M00169, complete in this genome)
Step 1: (S)-Malate <=> Pyruvate + CO2. (S)-Malate + NADP+ <=> Pyruvate + CO2 + NADPH + H+ (R00216, EC 1.1.1.40). Catalysed by malate dehydrogenase (oxaloacetate-decarboxylating)(NADP+): DK49_2011, DK49_2012, dme (DK49_779).
Step 2: Pyruvate => Phosphoenolpyruvate. ATP + Pyruvate + Orthophosphate <=> AMP + Phosphoenolpyruvate + Diphosphate (R00206, EC 2.7.9.1). Catalysed by pyruvate, orthophosphate dikinase: ppdK (DK49_294).

Reductive pentose phosphate cycle (Calvin cycle) (module M00165, partly present)
Step 1: CO2 + D-Ribulose 1,5-bisphosphate => 3-Phospho-D-glycerate. Reaction R00024. No gene is listed for this step.
Step 2: 3-Phospho-D-glycerate <=> 3-Phospho-D-glyceroyl phosphate. Reaction R01512 (DK49_1448), as in step 3 of module M00002.
Step 3: 3-Phospho-D-glyceroyl phosphate <=> D-Glyceraldehyde 3-phosphate. Reaction R01061 (gap), as in step 2 of module M00002.
Step 4: D-Glyceraldehyde 3-phosphate <=> Glycerone phosphate. Reaction R01015 (tpiA), as in step 1 of module M00002.
Step 5: D-Glyceraldehyde 3-phosphate + Glycerone phosphate <=> D-Fructose 1,6-bisphosphate. D-Fructose 1,6-bisphosphate <=> Glycerone phosphate + D-Glyceraldehyde 3-phosphate (R01068, EC 4.1.2.13). Catalysed by fructose-bisphosphate aldolase, class II: fba (DK49_2877).
Step 6: D-Fructose 1,6-bisphosphate => D-Fructose 6-phosphate. D-Fructose 1,6-bisphosphate + H2O <=> D-Fructose 6-phosphate + Orthophosphate (R00762, EC 3.1.3.11). Catalysed by fructose-1,6-bisphosphatase I: DK49_2878; fructose-1,6-bisphosphatase II / sedoheptulose-1,7-bisphosphatase: glpX (DK49_1025).
Step 7: D-Fructose 6-phosphate + D-Glyceraldehyde 3-phosphate <=> D-Erythrose 4-phosphate + D-Xylulose 5-phosphate. Reaction R01067 (tkt), as in step 8 of module M00004.
Step 8: D-Erythrose 4-phosphate + Glycerone phosphate => Sedoheptulose 1,7-bisphosphate. Sedoheptulose 1,7-bisphosphate <=> Glycerone phosphate + D-Erythrose 4-phosphate (R01829, EC 4.1.2.13). Catalysed by fructose-bisphosphate aldolase, class II: fba.
Step 9: From the product of step 7: D-Erythrose 4-phosphate + D-Fructose 6-phosphate <=> Sedoheptulose 7-phosphate + D-Glyceraldehyde 3-phosphate. Reaction R08575 (fsa), as in step 7 of module M00004.
Step 10: From the product of step 8: Sedoheptulose 1,7-bisphosphate => Sedoheptulose 7-phosphate. Sedoheptulose 1,7-bisphosphate + H2O <=> Sedoheptulose 7-phosphate + Orthophosphate (R01845, EC 3.1.3.11, 3.1.3.37). Catalysed by fructose-1,6-bisphosphatase II / sedoheptulose-1,7-bisphosphatase: glpX.
Step 11: Sedoheptulose 7-phosphate + D-Glyceraldehyde 3-phosphate <=> D-Ribose 5-phosphate + D-Xylulose 5-phosphate. Reaction R01641 (tkt), as in step 6 of module M00004.
Step 12: D-Ribose 5-phosphate <=> D-Ribulose 5-phosphate. Reaction R01056 (rpiA), as in step 5 of module M00004.
Step 13: From the product of step 11: D-Xylulose 5-phosphate <=> D-Ribulose 5-phosphate. Reaction R01529 (rpe), as in step 4 of module M00004.
Step 14: D-Ribulose 5-phosphate => D-Ribulose 1,5-bisphosphate. Reaction R01523. No gene is listed for this step.

Further reactions
  Acetyl-CoA => Malonyl-CoA. ATP + Acetyl-CoA + HCO3- <=> ADP + Orthophosphate + Malonyl-CoA (R00742, EC 6.4.1.2). Catalysed by acetyl-CoA carboxylase, biotin carboxylase subunit: accC (DK49_673); acetyl-CoA carboxylase carboxyl transferase subunit alpha: accA (DK49_1721); acetyl-CoA carboxylase carboxyl transferase subunit beta: accD (DK49_1795); acetyl-CoA carboxylase biotin carboxyl carrier protein: accB (DK49_674).
  3-Hydroxypropionyl-CoA => Propenoyl-CoA. 3-Hydroxypropionyl-CoA <=> Propenoyl-CoA + H2O (R03045, EC 4.2.1.17). Catalysed by 3-hydroxyacyl-CoA dehydrogenase / enoyl-CoA hydratase / 3-hydroxybutyryl-CoA epimerase: DK49_2808.
  3-Methylfumaryl-CoA => (3S)-Citramalyl-CoA. 3-Methylfumaryl-CoA + H2O <=> (3S)-Citramalyl-CoA (R09282, EC 4.2.1.153). Catalysed by 3-methylfumaryl-CoA hydratase: DK49_2269.
  Crotonoyl-CoA <=> (S)-3-Hydroxybutanoyl-CoA. (S)-3-Hydroxybutanoyl-CoA <=> Crotonoyl-CoA + H2O (R03026, EC 4.2.1.150, 4.2.1.17). Catalysed by short-chain-enoyl-CoA hydratase: DK49_1736; 3-hydroxyacyl-CoA dehydrogenase / enoyl-CoA hydratase / 3-hydroxybutyryl-CoA epimerase: DK49_2808.
  (S)-3-Hydroxybutanoyl-CoA <=> Acetoacetyl-CoA. (S)-3-Hydroxybutanoyl-CoA + NAD+ <=> Acetoacetyl-CoA + NADH + H+ (R01975, EC 1.1.1.35). Catalysed by 3-hydroxyacyl-CoA dehydrogenase / enoyl-CoA hydratase / 3-hydroxybutyryl-CoA epimerase: DK49_2808.
  Acetoacetyl-CoA <=> Acetyl-CoA. 2 Acetyl-CoA <=> CoA + Acetoacetyl-CoA (R00238, EC 2.3.1.9). Catalysed by acetyl-CoA C-acetyltransferase: phbA (DK49_1483), DK49_2489, DK49_2809.
  (2S)-Ethylmalonyl-CoA <=> (2R)-Ethylmalonyl-CoA (R09979, EC 5.1.99.1). Catalysed by methylmalonyl-CoA/ethylmalonyl-CoA epimerase: mce.
  Pyruvate => Oxaloacetate. ATP + Pyruvate + HCO3- <=> ADP + Orthophosphate + Oxaloacetate (R00344, EC 6.4.1.1). Catalysed by pyruvate carboxylase: pyc (DK49_1491).
  alpha-D-Glucose => alpha-D-Glucose 6-phosphate. ATP + alpha-D-Glucose <=> ADP + alpha-D-Glucose 6-phosphate (R01786, EC 2.7.1.2). Catalysed by glucokinase: glk (DK49_3049).
  Hydrogen peroxide => Oxygen. 2 Hydrogen peroxide <=> Oxygen + 2 H2O (R00009, EC 1.11.1.6). Catalysed by catalase: katA (DK49_2436).
  Glycine => L-Serine. 5,10-Methylenetetrahydrofolate + Glycine + H2O <=> Tetrahydrofolate + L-Serine (R00945, EC 2.1.2.1). Catalysed by glycine hydroxymethyltransferase: DK49_540.
  D-Glycerate => 2-Phospho-D-glycerate. D-Glycerate + ATP <=> 2-Phospho-D-glycerate + ADP (R08572, EC 2.7.1.165). Catalysed by glycerate 2-kinase: DK49_164.
  Acetate <=> Acetyl phosphate. ATP + Acetate <=> ADP + Acetyl phosphate (R00315, EC 2.7.2.1). Catalysed by acetate kinase: ackA (DK49_2448).
  Acetate => Acetyl-CoA. ATP + Acetate + CoA <=> AMP + Diphosphate + Acetyl-CoA (R00235, EC 6.2.1.1). Catalysed by acetyl-CoA synthetase: acs (DK49_1517), DK49_2491.
  10-Formyltetrahydrofolate => 5,10-Methenyltetrahydrofolate. 5,10-Methenyltetrahydrofolate + H2O <=> 10-Formyltetrahydrofolate + H+ (R01655, EC 3.5.4.9). Catalysed by methylenetetrahydrofolate dehydrogenase (NADP+) / methenyltetrahydrofolate cyclohydrolase: DK49_2795.
  5,10-Methenyltetrahydrofolate => 5,10-Methylenetetrahydrofolate. 5,10-Methylenetetrahydrofolate + NADP+ <=> 5,10-Methenyltetrahydrofolate + NADPH (R01220, EC 1.5.1.5). Catalysed by methylenetetrahydrofolate dehydrogenase (NADP+) / methenyltetrahydrofolate cyclohydrolase: DK49_2795.
  5,10-Methylenetetrahydrofolate => 5-Methyltetrahydrofolate. 5-Methyltetrahydrofolate + NAD+ <=> 5,10-Methylenetetrahydrofolate + NADH + H+ (R07168, EC 1.5.1.54). Catalysed by methylenetetrahydrofolate reductase (NADH): metF (DK49_1190).
  Propanoyl-CoA => Propenoyl-CoA. Electron-transferring flavoprotein + Propanoyl-CoA <=> Reduced electron-transferring flavoprotein + Propenoyl-CoA (R04432, EC 1.3.8.1). Catalysed by butyryl-CoA dehydrogenase: DK49_2487.
  3-Oxopropanoate => Acetyl-CoA. 3-Oxopropanoate + CoA + NAD+ <=> Acetyl-CoA + CO2 + NADH + H+ (R00705, EC 1.2.1.18, 1.2.1.27). Catalysed by malonate-semialdehyde dehydrogenase (acetylating) / methylmalonate-semialdehyde dehydrogenase: mmsA (DK49_1535).
  3-Oxopropanoate => Acetyl-CoA. 3-Oxopropanoate + CoA + NADP+ <=> Acetyl-CoA + CO2 + NADPH + H+ (R00706, EC 1.2.1.18). Catalysed by malonate-semialdehyde dehydrogenase (acetylating) / methylmalonate-semialdehyde dehydrogenase: mmsA.
  2-Dehydro-3-deoxy-D-gluconate => 2-Dehydro-3-deoxy-6-phospho-D-gluconate. ATP + 2-Dehydro-3-deoxy-D-gluconate <=> ADP + 2-Dehydro-3-deoxy-6-phospho-D-gluconate (R01541, EC 2.7.1.45). Catalysed by 2-dehydro-3-deoxygluconokinase: DK49_627.
  Oxaloacetate => Phosphoenolpyruvate. ATP + Oxaloacetate <=> ADP + Phosphoenolpyruvate + CO2 (R00341, EC 4.1.1.49). Catalysed by phosphoenolpyruvate carboxykinase (ATP): pckA (DK49_1781).
  D-Ribose 5-phosphate <=> 5-Phospho-alpha-D-ribose 1-diphosphate. ATP + D-Ribose 5-phosphate <=> AMP + 5-Phospho-alpha-D-ribose 1-diphosphate (R01049, EC 2.7.6.1). Catalysed by ribose-phosphate pyrophosphokinase: prs (DK49_1263).
  (Z)-But-2-ene-1,2,3-tricarboxylate <=> (2S,3R)-3-Hydroxybutane-1,2,3-tricarboxylate. (2S,3R)-3-Hydroxybutane-1,2,3-tricarboxylate <=> (Z)-But-2-ene-1,2,3-tricarboxylate + H2O (R04425, EC 4.2.1.99). Catalysed by aconitate hydratase A / 2-methylisocitrate dehydratase: acnA.
  Pyruvate => Acetyl-CoA. Pyruvate + CoA + NAD+ <=> Acetyl-CoA + CO2 + NADH + H+ (R00209, EC 1.2.1.104). Catalysed by pyruvate dehydrogenase E1 component subunit alpha: pdhA (DK49_892); pyruvate dehydrogenase E1 component subunit beta: DK49_891; dihydrolipoyl dehydrogenase: lpdA; pyruvate dehydrogenase E2 component (dihydrolipoyllysine-residue acetyltransferase): DK49_2146, DK49_890.
  Butanoyl-CoA => Crotonoyl-CoA. Butanoyl-CoA + FAD <=> FADH2 + Crotonoyl-CoA (R01175, EC 1.3.8.1). Catalysed by butyryl-CoA dehydrogenase: DK49_2487.
  (S)-3-Hydroxybutanoyl-CoA <=> Acetoacetyl-CoA. (S)-3-Hydroxybutanoyl-CoA + NADP+ <=> Acetoacetyl-CoA + NADPH + H+ (R01976, EC 1.1.1.157). Catalysed by 3-hydroxybutyryl-CoA dehydrogenase: DK49_1662, DK49_2320, DK49_3085.
  2-Oxoglutarate => Succinyl-CoA. 2-Oxoglutarate + CoA + NAD+ <=> Succinyl-CoA + CO2 + NADH + H+ (R08549, EC 1.2.1.105). Catalysed by 2-oxoglutarate dehydrogenase E1 component: sucA; dihydrolipoyl dehydrogenase: lpdA; 2-oxoglutarate dehydrogenase E2 component (dihydrolipoamide succinyltransferase): sucB.
  alpha-D-Glucose 6-phosphate <=> beta-D-Fructose 6-phosphate (R02740, EC 5.3.1.9). Catalysed by glucose-6-phosphate isomerase: DK49_99.
  L-Serine => Ammonia + Pyruvate. L-Serine <=> Pyruvate + Ammonia (R00220, EC 4.3.1.17, 4.3.1.19). Catalysed by L-serine dehydratase: DK49_934; threonine dehydratase: ilvA (DK49_811).
  Formaldehyde => Formate. S-Formylglutathione + H2O <=> Formate + Glutathione (R00527, EC 3.1.2.12). Catalysed by S-formylglutathione hydrolase: fghA (DK49_1992).
  Formaldehyde => Formate. S-(Hydroxymethyl)glutathione + NAD+ <=> S-Formylglutathione + NADH + H+ (R06983, EC 1.1.1.284). Catalysed by S-(hydroxymethyl)glutathione dehydrogenase / alcohol dehydrogenase: DK49_1996.

Modules complete in this genome
  Serine biosynthesis, glycerate-3P => serine (M00020)
  Cysteine biosynthesis, serine => cysteine (M00021)
  Citrate cycle, first carbon oxidation, oxaloacetate => 2-oxoglutarate (M00010)
  Citrate cycle, second carbon oxidation, 2-oxoglutarate => oxaloacetate (M00011)
  Glyoxylate cycle (M00012)
  Glycolysis, core module involving three-carbon compounds (M00002)
  Pentose phosphate pathway (Pentose phosphate cycle) (M00004)
  PRPP biosynthesis, ribose-5P => PRPP (M00005)
  Pentose phosphate pathway, oxidative phase, glucose-6P => ribulose-5P (M00006)
  Pentose phosphate pathway, non-oxidative phase, fructose-6P => ribose-5P (M00007)
  Entner-Doudoroff pathway, glucose-6P => glyceraldehyde-3P + pyruvate (M00008)
  Citrate cycle (TCA cycle, Krebs cycle) (M00009)
  Propanoyl-CoA metabolism, propanoyl-CoA => succinyl-CoA (M00741)
  Glycine cleavage system (M00621)
  Pyruvate oxidation, pyruvate => acetyl-CoA (M00307)
  CAM (Crassulacean acid metabolism), light (M00169)
